AGORA2 Streptococcus pneumoniae BS397: Alanine and aspartate metabolism
Organism: Streptococcus pneumoniae BS397
9 reactions and 9 genes.

- L-alanine + H2O + NAD+ → H+ + NADH + Ammonium + Pyruvate in the cytosol. L-alanine dehydrogenase (EC 1.4.1.1), encoded by 512767.4.1590.peg or 512767.4.1591.peg.
- L-alanine ⇌ D-alanine in the cytosol. Alanine Racemase (EC 5.1.1.1), encoded by 512767.4.530.peg. Rhea 20252; KEGG R00401; MetaNetX MNXR95693.
- 2 D-alanine + ATP → ADP + D-Alanyl-D-alanine + H+ + phosphate in the cytosol. D-alanine--D-alanine ligase (EC 6.3.2.4), no gene assigned. MetaNetX MNXR614.
- N(omega)-(L-Arginino)succinate ⇌ L-arginine + Fumarate in the cytosol. Argininosuccinate Lyase (EC 4.3.2.1), encoded by 512767.4.49_25.peg. Rhea 24023; KEGG R01086; MetaNetX MNXR95948.
- L-aspartate + ATP + L-citrulline → AMP + N(omega)-(L-Arginino)succinate + H+ + Diphosphate in the cytosol. Argininosuccinate Synthase (EC 6.3.4.5), encoded by 512767.4.104_23.peg. Rhea 10935; KEGG R01954; MetaNetX MNXR95949.
- L-aspartate + ATP + L-glutamine + H2O → AMP + L-asparagine + L-glutamate + H+ + Diphosphate in the cytosol. Asparagine Synthase (Glutamine-Hydrolysing) (EC 6.3.5.4), encoded by 512767.4.144_11.peg. Rhea 12231; KEGG R00578; MetaNetX MNXR96059.
- L-asparagine + H2O → L-aspartate + Ammonium in the cytosol. L-Asparagine Amidohydrolase / Cyanoamino Acid Metabolism / Nitrogen Metabolism Ec:3.5.1.1 Ec:3.5.1.38, encoded by 512767.4.2054_15.peg. MetaNetX MNXR81754.
- L-aspartate + ATP + Ammonium → AMP + L-asparagine + H+ + Diphosphate in the cytosol. asparagine synthetase (EC 6.3.1.1), encoded by 512767.4.2027.peg. MetaNetX MNXR81756.
- 2-Oxoglutarate + L-aspartate ⇌ L-glutamate + Oxaloacetate in the cytosol. Aspartate Transaminase (EC 2.6.1.1), encoded by 512767.4.1869.peg. Rhea 21827; KEGG R00355; MetaNetX MNXR96079.

Genes: 512767.4.1590.peg, 512767.4.1591.peg, 512767.4.530.peg, 512767.4.49_25.peg, 512767.4.104_23.peg, 512767.4.144_11.peg, 512767.4.2027.peg, 512767.4.1869.peg, 512767.4.2054_15.peg